One subsystem of 1496.2356.PATRIC.KEGGprot.bhi (csbl/cdifficile_diet_interactions), a genome-scale metabolic model of an organism or community that the file does not name: 72 reactions and 84 genes.
The model file names no subsystems; reactions are grouped by the subsystem or pathway that their identifiers have in BiGG, VMH, KEGG or MetaCyc, so a group may be only a fragment of its pathway.
The model names genes by KEGG entries, such as ntr:B0W44_04475. These are probably homologs, not this organism's own genes.

- dITP + H2O -> dIMP + PPi + 2 H+ in the cytosol. 2'-Deoxyinosine-5'-triphosphate pyrophosphohydrolase (EC 3.6.1.-, 3.6.1.19), encoded by ntr:B0W44_04475 or cst:CLOST_0588 or fat:DVK85_12320.
- GTP + H2O -> PPi + 2 H+ + GMP in the cytosol. GTP diphosphohydrolase (diphosphate-forming) (EC 3.6.1.19, 3.6.1.8), encoded by ntr:B0W44_04475 or cst:CLOST_0588 or fat:DVK85_12320.
- ATP + H+ + GMP <-> ADP + GDP in the cytosol. Guanylate Kinase (EC 2.7.4.8), encoded by cdf:CD630_25880.
- H2O + GMP <-> Phosphate + Guanosine in the cytosol. 5'-AMP nucleotidase (EC 3.1.3.5), encoded by caqu:CAQU_08040 or cdc:CD196_2377 or tco:Theco_1499 or cck:Ccar_23420.
- Guanosine + H2O <-> Guanine + beta-D-Ribofuranose in the cytosol. Guanosine ribohydrolase (EC 3.2.2.1), encoded by cdc:CD196_1605.
- PRPP + Guanine -> PPi + H+ + GMP in the cytosol. Diphosphate 5-Phospho-Alpha-D-Ribosyltransferase (EC 2.4.2.22, 2.4.2.7, 2.4.2.8), encoded by esg:EsVE80_15250 or cdf:CD630_23300 or syf:Synpcc7942_2454 or cdc:CD196_3045 or cdf:CD630_26910 or cdf:CD630_27450.
- Guanine + deoxyribose-1-phosphate -> Phosphate + Deoxyguanosine in the cytosol. Deoxyguanosine:orthophosphate ribosyltransferase (EC 2.4.2.1, 2.4.2.4), encoded by cdc:CD196_1084 or ols:Olsu_1422.
- Guanine + Ribose 1-phosphate -> Phosphate + Guanosine in the cytosol. Purine Nucleoside Phosphorylase (EC 2.4.2.1, 2.4.2.15), encoded by cdc:CD196_1084 or ols:Olsu_1422 or cdf:CD630_16600.
- H2O + H+ + Guanine -> NH3 + XAN in the cytosol. Guanine Deaminase (EC 3.5.4.3), encoded by cdc:CD196_1585.
- XAN + H2O + NAD <-> Urate + NADH + H+ in the cytosol. Xanthine Dehydrogenase (EC 1.1.1.204, 1.17.1.4), encoded by sgp:SpiGrapes_1153 or ssm:Spirs_2729 or rob:CK5_30690 or bsu:BSU32510 or mta:Moth_1999.
- NADH + O2 + H+ + Urate -> 5-Hydroxyisourate + H2O + NAD in the cytosol. Urate,Nadh:Oxygen Oxidoreductase (5-Hydroxyisourate Forming) (EC 1.14.13.113), encoded by kgy:EHF36_08190.
- HYXN + H2O + NAD <-> NADH + H+ + XAN in the cytosol. Hypoxanthine:Nad+ Oxidoreductase (EC 1.17.1.4), encoded by sgp:SpiGrapes_1153 or ssm:Spirs_2729 or rob:CK5_30690 or bsu:BSU32510 or mta:Moth_1999.
- Xanthosine + H2O <-> D-Ribose + XAN in the cytosol. RXN0-363 (EC 3.2.2.1, 3.2.2.8), encoded by cdc:CD196_1605.
- PRPP + XAN -> PPi + H+ + XMP in the cytosol. Xmp:Pyrophosphate Phosphoribosyltransferase (EC 2.4.2.22, 2.4.2.8), encoded by esg:EsVE80_15250 or cdf:CD630_23300 or cdc:CD196_3045 or cdf:CD630_26910.
- ATP + NH3 + XMP -> PPi + AMP + 3 H+ + GMP in the cytosol. Gmp Synthetase (EC 6.3.4.1, 6.3.5.2), encoded by cdc:CD196_0211.
- H2O + ATP + L-Glutamine + XMP -> PPi + AMP + L-Glutamate + 3 H+ + GMP in the cytosol. GMP synthase (EC 6.3.5.2), encoded by cdc:CD196_0211.
- IMP + H2O + NAD <-> NADH + H+ + XMP in the cytosol. IMP dehydrogenase (EC 1.1.1.205), encoded by mru:mru_1208 or mka:MK1600 or cdf:CD630_23350 or nir:NSED_00660 or mfs:MFS40622_0148.
- H2O + XMP -> Phosphate + Xanthosine in the cytosol. Xanthosine 5'-Phosphate Phosphohydrolase (EC 3.1.3.5), encoded by caqu:CAQU_08040 or cdc:CD196_2377 or tco:Theco_1499 or cck:Ccar_23420.
- XAN + Ribose 1-phosphate -> Phosphate + Xanthosine in the cytosol. Xanthosine:Orthophosphate Ribosyltransferase (EC 2.4.2.-, 2.4.2.1), encoded by cdc:CD196_1084 or ols:Olsu_1422 or cdf:CD630_16600.
- Inosine + H2O <-> HYXN + beta-D-Ribofuranose in the cytosol. Inosinase (EC 3.2.2.1, 3.2.2.2), encoded by cdc:CD196_1605.
- PRPP + HYXN -> PPi + H+ + IMP in the cytosol. Hypoxanthine Phosphoribosyltransferase (EC 2.4.2.8), encoded by cdc:CD196_3045 or cdf:CD630_26910.
- H2O + IMP <-> Phosphate + Inosine in the cytosol. 5'-AMP nucleotidase (EC 3.1.3.5, 3.1.3.99), encoded by caqu:CAQU_08040 or cdc:CD196_2377 or tco:Theco_1499 or cck:Ccar_23420.
- H2O + H+ + Adenosine <-> NH3 + Inosine in the cytosol. Adenosine Deaminase (EC 3.5.4.4), encoded by cdc:CD196_1666.
- GTP + L-Aspartate + IMP -> Adenylosuccinate + Phosphate + GDP + 2 H+ in the cytosol. ADENYLOSUCCINATE-SYNTHASE-RXN (EC 6.3.4.4), encoded by cdc:CD196_3468.
- Adenylosuccinate <-> AMP + Fumarate in the cytosol. 6-N-(1,2-dicarboxyethyl)AMP AMP-lyase (EC 4.3.2.2), encoded by cdc:CD196_1197.
- SAICAR <-> Fumarate + AICAR in the cytosol. 6-N-(1,2-Dicarboxyethyl)Amp Amp-Lyase (EC 4.3.2.2), encoded by cdc:CD196_1197.
- 10-Formyltetrahydrofolate + AICAR <-> Tetrahydrofolate + FAICAR in the cytosol. 10-Formyltetrahydrofolate:5'-phosphoribosyl-5-amino-4- (EC 2.1.2.3), encoded by lld:P620_08300 or cdc:CD196_0790 or cdc:CD196_0233.
- GAR + 10-Formyltetrahydrofolate <-> H+ + Tetrahydrofolate + N-Formyl-GAR in the cytosol. Phosphoribosylglycinamide Formyltransferase (EC 2.1.2.2), encoded by cdf:CD630_02220.
- N-Formyl-GAR + H2O + ATP + L-Glutamine -> 5'-Phosphoribosylformylglycinamidine + ADP + Phosphate + L-Glutamate + H+ in the cytosol. Phosphoribosylformylglycinamidine Synthase (EC 6.3.5.3), encoded by cdc:CD196_0235 or hco:LOKO_01542.
- ATP + 5'-Phosphoribosylformylglycinamidine <-> AIR + ADP + Phosphate + H+ in the cytosol. Phosphoribosylformylglycinamidine Cyclo-Ligase (EC 6.3.3.1), encoded by bpro:PMF13cell1_05378 or clt:CM240_2724 or erm:EYR00_11420 or cdc:CD196_0231.
- FAICAR -> H2O + IMP in the cytosol. IMP 1,2-hydrolase (decyclizing) (EC 2.1.2.3, 3.5.4.10), encoded by lld:P620_08300 or cdc:CD196_0790 or cdc:CD196_0233.
- HYXN + Ribose 1-phosphate -> Phosphate + Inosine in the cytosol. Inosine:Phosphate Alpha-D-Ribosyltransferase (EC 2.4.2.1, 2.4.2.15), encoded by cdc:CD196_1084 or ols:Olsu_1422 or cdf:CD630_16600.
- HYXN + deoxyribose-1-phosphate -> Phosphate + Deoxyinosine in the cytosol. Deoxyinosine:orthophosphate ribosyltransferase (EC 2.4.2.1, 2.4.2.4), encoded by cdc:CD196_1084 or ols:Olsu_1422.
- Deoxyadenosine + H2O + H+ <-> Deoxyinosine + NH3 in the cytosol. Deoxyadenosine Aminohydrolase (EC 3.5.4.4), encoded by cdc:CD196_1666.
- H2O + H+ + Adenine <-> NH3 + HYXN in the cytosol. Adenine aminohydrolase (EC 3.5.4.2), encoded by cdc:CD196_1740.
- Adenosine + H2O <-> Adenine + beta-D-Ribofuranose in the cytosol. N-Ribosyladenine Ribohydrolase (EC 3.2.2.1, 3.2.2.7), encoded by cdc:CD196_1605.
- PRPP + Adenine -> PPi + AMP + H+ in the cytosol. ADENPRIBOSYLTRAN-RXN (EC 2.4.2.7, 2.4.2.8), encoded by syf:Synpcc7942_2454 or cdc:CD196_3045 or cdf:CD630_26910 or cdf:CD630_27450.
- Phosphate + Adenosine <-> Adenine + Ribose 1-phosphate in the cytosol. Purine Nucleoside Phosphorylase (EC 2.4.2.1), encoded by cdc:CD196_1084 or ols:Olsu_1422 or cdf:CD630_16600.
- Adenine + deoxyribose-1-phosphate -> Phosphate + Deoxyadenosine in the cytosol. Deoxyadenosine:orthophosphate ribosyltransferase (EC 2.4.2.1), encoded by cdc:CD196_1084 or ols:Olsu_1422.
- dGTP + H2O -> dGMP + PPi + 2 H+ in the cytosol. 2'-Deoxyguanosine 5'-triphosphate diphosphohydrolase (EC 3.6.1.-, 3.6.1.19), encoded by ntr:B0W44_04475 or cst:CLOST_0588 or fat:DVK85_12320.
- ATP + H+ + dGMP <-> dGDP + ADP in the cytosol. Dgmp Phosphotransferase (EC 2.7.4.12, 2.7.4.8), encoded by cdf:CD630_25880.
- H2O + dGMP -> Deoxyguanosine + Phosphate in the cytosol. 2'-Deoxyguanosine 5'-monophosphate phosphohydrolase (EC 3.1.3.5), encoded by caqu:CAQU_08040 or cdc:CD196_2377 or tco:Theco_1499 or cck:Ccar_23420.
- ITP + H2O -> PPi + 2 H+ + IMP in the cytosol. Inosine 5'-triphosphate pyrophosphohydrolase (EC 3.6.1.-, 3.6.1.19, 3.6.1.8), encoded by ntr:B0W44_04475 or cst:CLOST_0588 or fat:DVK85_12320.
- 2',3'-Cyclic GMP + H2O <-> Gp + H+ in the cytosol. 2',3'-Cyclic GMP 3'-nucleotidohydrolase (EC 3.1.4.16), encoded by psor:RSJ16_04585 or psor:RSJ16_04590 or cck:Ccar_23420.
- H2O + Gp -> Phosphate + Guanosine in the cytosol. 3'-nucleotidase (GMP) (EC 3.1.3.6), encoded by psor:RSJ16_04585 or psor:RSJ16_04590 or cck:Ccar_23420.
- 2',3'-Cyclic AMP + H2O <-> 3'-AMP + H+ in the cytosol. 2',3'-Cyclic AMP 3'-nucleotidohydrolase (EC 3.1.4.16), encoded by psor:RSJ16_04585 or psor:RSJ16_04590 or cck:Ccar_23420.
- H2O + 3'-AMP -> Phosphate + Adenosine in the cytosol. 3'-Adenosine monophosphate phosphohydrolase (EC 3.1.3.6), encoded by psor:RSJ16_04585 or psor:RSJ16_04590 or cck:Ccar_23420.
- H2O + ATP -> ADP + Phosphate + H+ in the cytosol. 3.6.4.9-RXN (EC 3.6.1.15, 3.6.1.3, 3.6.1.5), encoded by arf:AR1Y2_1817 or cia:BEN51_12455 or dvl:Dvul_0060 or saf:SULAZ_1426 or csb:CLSA_c42790 or lacs:H4075_07010 or aaxa:NCTC10138_00241 or cdc:CD196_1979.
- 5-Amino-4-imidazolecarboxyamide + PRPP -> AICAR + PPi + H+ in the cytosol. 1-(5'-Phosphoribosyl)-5-Amino-4-Imidazolecarboxamide:Pyrophosphate Phosphoribosyltransferase (EC 2.4.2.7), encoded by syf:Synpcc7942_2454 or cdf:CD630_27450.
- dAMP + ATP + H+ <-> dADP + ADP in the cytosol. Atp:Damp Phosphotransferase (EC 2.7.4.11, 2.7.4.3), encoded by cdc:CD196_0100.
- Phosphoenolpyruvate + H+ + dADP <-> Pyruvate + dATP in the cytosol. dATP:pyruvate 2-O-phosphotransferase (EC 2.7.1.40), encoded by cdc:CD196_3170.
- ATP + AMP + H+ <-> 2 ADP in the cytosol. Adenylokinase (EC 2.7.4.3), encoded by cdc:CD196_0100.
- 5'-Phosphoribosyl-4-carboxy-5-aminoimidazole -> 5-phosphoribosyl-5-carboxyaminoimidazole + H+ in the cytosol. 5-carboxyamino-1-(5-phospho-D-ribosyl)imidazole carboxymutase (EC 5.4.99.18), encoded by cdf:CD630_02180 or apr:Apre_1105.
- ADPribose + H2O -> AMP + 2 H+ + ribose-5-phosphate in the cytosol. Adp-Ribose Pyrophosphatase (EC 3.6.1.-, 3.6.1.13, 3.6.1.21), encoded by mla:Mlab_0185 or erwi:GN242_01520 or phy:AJ81_03485 or cdf:CD630_17650 or cdf:CD630_12200.
- APS + PPi -> Sulfate + ATP in the cytosol. Sulfate Adenylyltransferase (EC 2.7.7.4), encoded by ebi:EbC_35320 or dvn:HQ394_03370 or azz:DEW08_13305 or siw:GH266_22410 or cace:CACET_c13400 or age:AA314_06455.
- ATP + APS <-> 3-phosphoadenylylsulfate + ADP + H+ in the cytosol. Adenylylsulfate Kinase (EC 2.7.1.25), encoded by dvn:HQ394_03370 or azz:DEW08_13305 or siw:GH266_22410 or cace:CACET_c13400 or age:AA314_06455.
- ATP + GTP <-> AMP + 2 H+ + Guanosine 5'-triphosphate,3'-diphosphate in the cytosol. Gtp Diphosphokinase (EC 2.7.6.5), encoded by cdf:CD630_27440 or aqt:FN924_06445 or cdf:CD630_03450.
- Guanosine 5'-triphosphate,3'-diphosphate + H2O -> Guanosine 3',5'-bis(diphosphate) + Phosphate + H+ in the cytosol. Guanosine-5'-Triphosphate,3'-Diphosphate Pyrophosphatase (EC 3.6.1.11, 3.6.1.40), encoded by tid:Thein_0147 or cdf:CD630_34910.
- H2O + Guanosine 3',5'-bis(diphosphate) -> PPi + GDP in the cytosol. Guanosine-3',5'-bis(diphosphate) 3'-pyrophosphohydrolase (EC 3.1.7.2), encoded by cdf:CD630_27440.
- ATP + APS -> Sulfate + H+ + AppppA in the cytosol. APS:ATP adenylyltransferase (EC 2.7.7.53), encoded by mets:DK389_12320.
- AppppA + H2O <-> ATP + AMP + H+ in the cytosol. P1,P4-Bis(5'-Adenosyl)-Tetraphosphate Adenylohydrolase (EC 3.6.1.17, 3.6.1.61), encoded by dmr:Deima_2556 or tth:TT_C1859.
- ATP + ADP -> Phosphate + H+ + AppppA in the cytosol. ADP:ATP adenylyltransferase (EC 2.7.7.53), encoded by mets:DK389_12320.
- H2O + AMP -> Phosphate + Adenosine in the cytosol. 5'-Nucleotidase (EC 3.1.3.5), encoded by caqu:CAQU_08040 or cdc:CD196_2377 or tco:Theco_1499 or cck:Ccar_23420.
- H2O + dAMP -> Phosphate + Deoxyadenosine in the cytosol. 2'-Deoxyadenosine 5'-monophosphate phosphohydrolase (EC 3.1.3.5), encoded by caqu:CAQU_08040 or cdc:CD196_2377 or tco:Theco_1499 or cck:Ccar_23420.
- ApppA + H2O -> ADP + AMP + H+ in the cytosol. Bis(5'-Adenosyl)-Triphosphatase (EC 3.6.1.29), encoded by kdi:Krodi_0287.
- H2O + L-Glutamine + PRPP -> 5-Phosphoribosylamine + PPi + L-Glutamate + H+ in the cytosol. Glutamine Ribosylpyrophosphate 5-Phosphate Amidotransferase (EC 2.4.2.14), encoded by cdf:CD630_02200.
- ATP + Glycine + 5-Phosphoribosylamine -> ADP + Phosphate + H+ + GAR in the cytosol. Phosphoribosylglycinamide Synthetase (EC 6.3.4.13), encoded by cdc:CD196_0234.
- ATP + L-Aspartate + 5'-Phosphoribosyl-4-carboxy-5-aminoimidazole -> SAICAR + ADP + Phosphate + 2 H+ in the cytosol. Phosphoribosylaminoimidazole-Succinocarboxamide Synthetase (EC 6.3.2.6), encoded by cdf:CD630_02190 or cdf:CD630_04890.
- XppppX + H2O -> H+ + XMP + XTP in the cytosol. P1,P4-Bis(5'-nucleosyl)-tetraphosphate nucleotidohydrolase (EC 3.6.1.17), encoded by tth:TT_C1859.
- XTP + H2O -> PPi + 2 H+ + XMP in the cytosol. XTP pyrophosphohydrolase (EC 3.6.1.-, 3.6.1.19, 3.6.1.66), encoded by ntr:B0W44_04475 or cst:CLOST_0588 or fat:DVK85_12320.
- GppppG + H2O -> GTP + H+ + GMP in the cytosol. Bis(5'-Nucleosyl)-Tetraphosphatase (Asymmetrical) (EC 3.6.1.17), encoded by tth:TT_C1859.
- Allantoate + H2O + 2 H+ <-> Ureidoglycine + CO2 + NH3 in the cytosol. Allantoate deiminase (EC 3.5.3.9), encoded by cdc:CD196_1897.

Subsystem: Purine metabolism